# Metabolic pathways - Trachymyrmex cornetzi (part 3 of 7)
KEGG pathway tcz01100
Organism: Trachymyrmex cornetzi (Eukaryotes > Animals > Insects > Hymenoptera)
Genes are placed on KEGG's reference pathway by orthology. The organism may not use every step.
Only part of this genome's gene assignments is listed here.

## Proline biosynthesis, glutamate => proline (module M00015, complete in this genome)
3. L-Glutamate 5-semialdehyde <=> (S)-1-Pyrroline-5-carboxylate. L-Glutamate 5-semialdehyde <=> (S)-1-Pyrroline-5-carboxylate + H2O (R03314). Non-enzymatic.
4. (S)-1-Pyrroline-5-carboxylate <=> L-Proline. Reaction R01251.

## Sphingosine degradation (module M00100, complete in this genome)
1. Sphingosine <=> Sphingosine 1-phosphate. Sphingosine + ATP <=> Sphingosine 1-phosphate + ADP (R01926, EC 2.7.1.91). Catalysed by sphingosine kinase: Sk2 (108767339).
2. Sphingosine 1-phosphate <=> Ethanolamine phosphate. Sphingosine 1-phosphate <=> Ethanolamine phosphate + Hexadecenal (R06516, EC 4.1.2.27). Catalysed by sphinganine-1-phosphate aldolase: Sply (108769301).

## Glycogen degradation, glycogen => glucose-6P (module M00855, complete in this genome)
1. Starch <=> D-Glucose 1-phosphate. Starch + Orthophosphate <=> Amylose + D-Glucose 1-phosphate (R02111, EC 2.4.1.1). Catalysed by glycogen phosphorylase: Glyp (108758602); glycogen debranching enzyme: 108768825.
2. D-Glucose 1-phosphate <=> D-Glucose 6-phosphate (R08639, EC 5.4.2.2). Catalysed by phosphoglucomutase: Pgm1 (108761835).

## Proline metabolism (module M00972, complete in this genome)
1. L-Ornithine <=> L-Glutamate 5-semialdehyde. L-Ornithine + 2-Oxoglutarate <=> L-Glutamate 5-semialdehyde + L-Glutamate (R00667, EC 2.6.1.13). Catalysed by ornithine--oxo-acid transaminase: 108763853.
2. L-Glutamate 5-semialdehyde <=> (S)-1-Pyrroline-5-carboxylate. L-Glutamate 5-semialdehyde <=> (S)-1-Pyrroline-5-carboxylate + H2O (R03314). Non-enzymatic.
3. (S)-1-Pyrroline-5-carboxylate <=> L-Proline. Reaction R01248 or R01251.
4. L-Proline <=> (S)-1-Pyrroline-5-carboxylate. L-Proline + Quinone <=> (S)-1-Pyrroline-5-carboxylate + Hydroquinone (R01253, EC 1.5.5.2). Catalysed by proline dehydrogenase: slgA (108763596).

## GDP-L-Fuc biosynthesis, GDP-Man => GDP-L-Fuc (module M01016, complete in this genome)
1. GDP-mannose <=> GDP-4-dehydro-6-deoxy-D-mannose. GDP-mannose <=> GDP-4-dehydro-6-deoxy-D-mannose + H2O (R00888, EC 4.2.1.47). Catalysed by GDPmannose 4,6-dehydratase: Gmd (108758284).
2. GDP-4-dehydro-6-deoxy-D-mannose <=> GDP-L-fucose. GDP-L-fucose + NADP+ <=> GDP-4-dehydro-6-deoxy-D-mannose + NADPH + H+ (R05692, EC 1.1.1.271). Catalysed by GDP-L-fucose synthase: Gmer (108764591).

## N-glycan precursor biosynthesis (module M00055, partly present)
1. Dolichyl phosphate <=> N-Acetyl-D-glucosaminyldiphosphodolichol. Reaction R05969.
2. N-Acetyl-D-glucosaminyldiphosphodolichol <=> N,N'-Chitobiosyldiphosphodolichol. UDP-N-acetyl-D-glucosamine + N-Acetyl-D-glucosaminyldiphosphodolichol <=> UDP + N,N'-Chitobiosyldiphosphodolichol (R05970, EC 2.4.1.141). Catalysed by beta-1,4-N-acetylglucosaminyltransferase: Alg13 (108762738).
3. N,N'-Chitobiosyldiphosphodolichol <=> (GlcNAc)2 (Man)1 (PP-Dol)1. GDP-D-mannose + N,N'-Chitobiosyldiphosphodolichol <=> GDP + G00003 (R05972, EC 2.4.1.142). Catalysed by beta-1,4-mannosyltransferase: 108769259.
4. (GlcNAc)2 (Man)1 (PP-Dol)1 <=> (GlcNAc)2 (Man)2 (PP-Dol)1. GDP-D-mannose + G00003 <=> GDP + G00004 (R05973, EC 2.4.1.132). Catalysed by alpha-1,3/alpha-1,6-mannosyltransferase: Alg2 (108757523).
5. (GlcNAc)2 (Man)2 (PP-Dol)1 <=> (GlcNAc)2 (Man)3 (PP-Dol)1. GDP-D-mannose + G00004 <=> GDP + G00005 (R06238, EC 2.4.1.257). Catalysed by alpha-1,3/alpha-1,6-mannosyltransferase: Alg2.
6. (GlcNAc)2 (Man)3 (PP-Dol)1 <=> (GlcNAc)2 (Man)4 (PP-Dol)1. G00005 + GDP-D-mannose <=> G10526 + GDP (R06127, EC 2.4.1.131). Catalysed by alpha-1,2-mannosyltransferase: Alg11 (108761704).
7. (GlcNAc)2 (Man)4 (PP-Dol)1 <=> (GlcNAc)2 (Man)5 (PP-Dol)1. G10526 + GDP-D-mannose <=> G00006 + GDP (R06128, EC 2.4.1.131). Catalysed by alpha-1,2-mannosyltransferase: Alg11.
8. (GlcNAc)2 (Man)5 (PP-Dol)1 <=> (GlcNAc)2 (Man)6 (PP-Dol)1. Dolichyl phosphate D-mannose + G00006 <=> Dolichyl phosphate + G10595 (R06258, EC 2.4.1.258). Catalysed by alpha-1,3-mannosyltransferase: Alg3 (108761920).
9. (GlcNAc)2 (Man)6 (PP-Dol)1 <=> (GlcNAc)2 (Man)7 (PP-Dol)1. Dolichyl phosphate D-mannose + G10595 <=> Dolichyl phosphate + G10596 (R06259, EC 2.4.1.259). Catalysed by alpha-1,2-mannosyltransferase: Alg9 (108763183).
10. (GlcNAc)2 (Man)7 (PP-Dol)1 <=> (GlcNAc)2 (Man)8 (PP-Dol)1. Dolichyl phosphate D-mannose + G10596 <=> Dolichyl phosphate + G10597 (R06260, EC 2.4.1.260). Catalysed by alpha-1,6-mannosyltransferase: Alg12 (108766179).
11. (GlcNAc)2 (Man)8 (PP-Dol)1 <=> (GlcNAc)2 (Man)9 (PP-Dol)1. Dolichyl phosphate D-mannose + G10597 <=> Dolichyl phosphate + G00007 (R06261, EC 2.4.1.261). Catalysed by alpha-1,2-mannosyltransferase: Alg9.
12. From the substrate of step 1: Dolichyl phosphate <=> Dolichyl beta-D-glucosyl phosphate. UDP-glucose + Dolichyl phosphate <=> UDP + Dolichyl beta-D-glucosyl phosphate (R01005, EC 2.4.1.117). Catalysed by dolichyl-phosphate beta-glucosyltransferase: wol (108759727).
13. Dolichyl beta-D-glucosyl phosphate + (GlcNAc)2 (Man)9 (PP-Dol)1 <=> (Glc)1 (GlcNAc)2 (Man)9 (PP-Dol)1. Reaction R06262.
14. (Glc)1 (GlcNAc)2 (Man)9 (PP-Dol)1 <=> (Glc)2 (GlcNAc)2 (Man)9 (PP-Dol)1. Dolichyl D-glucosyl phosphate + G10598 <=> Dolichyl phosphate + G10599 (R06263, EC 2.4.1.265). Catalysed by alpha-1,3-glucosyltransferase: xit (108759868).
15. (Glc)2 (GlcNAc)2 (Man)9 (PP-Dol)1 <=> (Glc)3 (GlcNAc)2 (Man)9 (PP-Dol)1. Dolichyl D-glucosyl phosphate + G10599 <=> Dolichyl phosphate + G00008 (R06264, EC 2.4.1.256). Catalysed by alpha-1,2-glucosyltransferase: Alg10 (108770980).

## Tetrahydrofolate biosynthesis, GTP => THF (module M00126, partly present)
1. GTP <=> Formamidopyrimidine nucleoside triphosphate. Reaction R00428 (108759491), as in step 1 of module M00842.
2. Formamidopyrimidine nucleoside triphosphate <=> 2,5-Diaminopyrimidine nucleoside triphosphate. Reaction R05046 (108759491), as in step 2 of module M00842.
3. 2,5-Diaminopyrimidine nucleoside triphosphate <=> 2,5-Diamino-6-(5'-triphosphoryl-3',4'-trihydroxy-2'-oxopentyl)-amino-4-oxopyrimidine. Reaction R05048 (108759491), as in step 3 of module M00842.
4. 2,5-Diamino-6-(5'-triphosphoryl-3',4'-trihydroxy-2'-oxopentyl)-amino-4-oxopyrimidine <=> 7,8-Dihydroneopterin 3'-triphosphate. Reaction R04639 (108759491), as in step 4 of module M00842.
5. 7,8-Dihydroneopterin 3'-triphosphate <=> Dihydroneopterin phosphate. Reaction R04638.
6. Dihydroneopterin phosphate <=> 7,8-Dihydroneopterin. Reaction R04621.
  Alternative to steps 5-6: 7,8-Dihydroneopterin 3'-triphosphate <=> 7,8-Dihydroneopterin. 7,8-Dihydroneopterin 3'-triphosphate + 3 H2O <=> 7,8-Dihydroneopterin + 3 Orthophosphate (R04620, EC 3.1.3.1). Catalysed by alkaline phosphatase: 108762308, 108768723.
7. 7,8-Dihydroneopterin <=> 6-(Hydroxymethyl)-7,8-dihydropterin. Reaction R03504.
8. 6-(Hydroxymethyl)-7,8-dihydropterin <=> 6-Hydroxymethyl-7,8-dihydropterin diphosphate. Reaction R03503.
9. From the product of step 7: 6-(Hydroxymethyl)-7,8-dihydropterin <=> Dihydropteroate. Reaction R03066.
10. From the product of step 8: 6-Hydroxymethyl-7,8-dihydropterin diphosphate <=> Dihydropteroate. Reaction R03067.
11. Dihydropteroate <=> Dihydrofolate. ATP + Dihydropteroate + L-Glutamate <=> ADP + Orthophosphate + Dihydrofolate (R02237, EC 6.3.2.17). Catalysed by folylpolyglutamate synthase: Fpgs1 (108770808).
12. Dihydrofolate <=> Tetrahydrofolate. Tetrahydrofolate + NAD+ <=> Dihydrofolate + NADH + H+ (R00936, EC 1.5.1.3). Catalysed by dihydrofolate reductase: Dhfr (108764175). Alternatively: Tetrahydrofolate + NADP+ <=> Dihydrofolate + NADPH + H+ (R00939, EC 1.5.1.3). Catalysed by dihydrofolate reductase: Dhfr.

## Lysine degradation, lysine => saccharopine => acetoacetyl-CoA (module M00032, partly present)
1. L-Lysine <=> N6-(L-1,3-Dicarboxypropyl)-L-lysine. N6-(L-1,3-Dicarboxypropyl)-L-lysine + NADP+ + H2O <=> L-Lysine + 2-Oxoglutarate + NADPH + H+ (R00716, EC 1.5.1.8). Catalysed by alpha-aminoadipic semialdehyde synthase: LKRSDH (108765433).
2. N6-(L-1,3-Dicarboxypropyl)-L-lysine <=> L-2-Aminoadipate 6-semialdehyde. N6-(L-1,3-Dicarboxypropyl)-L-lysine + NAD+ + H2O <=> L-Glutamate + L-2-Aminoadipate 6-semialdehyde + NADH + H+ (R02313, EC 1.5.1.9). Catalysed by alpha-aminoadipic semialdehyde synthase: LKRSDH.
3. L-2-Aminoadipate 6-semialdehyde <=> L-2-Aminoadipate. L-2-Aminoadipate 6-semialdehyde + NAD+ + H2O <=> L-2-Aminoadipate + NADH + H+ (R03102, EC 1.2.1.31). Catalysed by aldehyde dehydrogenase family 7 member A1: Aldh7A1 (108763061). Alternatively: L-2-Aminoadipate 6-semialdehyde + NADP+ + H2O <=> L-2-Aminoadipate + NADPH + H+ (R03103, EC 1.2.1.31). Catalysed by aldehyde dehydrogenase family 7 member A1: Aldh7A1.
4. L-2-Aminoadipate <=> 2-Oxoadipate. Reaction R01939.
5. 2-Oxoadipate + Enzyme N6-(lipoyl)lysine => [Dihydrolipoyllysine-residue succinyltransferase] S-glutaryldihydrolipoyllysine. 2-Oxoadipate + Enzyme N6-(lipoyl)lysine <=> [Dihydrolipoyllysine-residue succinyltransferase] S-glutaryldihydrolipoyllysine + CO2 (R01940, EC 1.2.4.-). Catalysed by 2-oxoadipate dehydrogenase E1 component: 108771108. Alternatively: 2-Oxoadipate + Thiamin diphosphate <=> 4-Carboxy-1-hydroxybutyryl-ThPP + CO2 (R13166, EC 1.2.4.-). Catalysed by 2-oxoadipate dehydrogenase E1 component: 108771108. Then: 4-Carboxy-1-hydroxybutyryl-ThPP + Enzyme N6-(lipoyl)lysine <=> [Dihydrolipoyllysine-residue succinyltransferase] S-glutaryldihydrolipoyllysine + Thiamin diphosphate (R13167, EC 1.2.4.-). Catalysed by 2-oxoadipate dehydrogenase E1 component: 108771108.
6. [Dihydrolipoyllysine-residue succinyltransferase] S-glutaryldihydrolipoyllysine => Glutaryl-CoA. Glutaryl-CoA + Enzyme N6-(dihydrolipoyl)lysine <=> CoA + [Dihydrolipoyllysine-residue succinyltransferase] S-glutaryldihydrolipoyllysine (R02571, EC 2.3.1.61). Catalysed by 2-oxoglutarate dehydrogenase E2 component (dihydrolipoamide succinyltransferase): 108761466.
  Alternative to steps 5-6: 2-Oxoadipate <=> Glutaryl-CoA. 2-Oxoadipate + CoA + NAD+ <=> Glutaryl-CoA + CO2 + NADH + H+ (R01933, EC 1.2.1.-). Catalysed by dihydrolipoyl dehydrogenase: 108758366; 2-oxoglutarate dehydrogenase E2 component (dihydrolipoamide succinyltransferase): 108761466; 2-oxoadipate dehydrogenase E1 component: 108771108.
7. New starting compound: Enzyme N6-(dihydrolipoyl)lysine <=> Enzyme N6-(lipoyl)lysine. Reaction R07618 (108758366), as in step 4 of module M00036.
8. From the product of step 6: Glutaryl-CoA <=> Crotonoyl-CoA. Glutaryl-CoA + Electron-transferring flavoprotein <=> Crotonoyl-CoA + Reduced electron-transferring flavoprotein + CO2 (R02488, EC 1.3.8.6). Catalysed by glutaryl-CoA dehydrogenase: 108758033.
9. Crotonoyl-CoA <=> (S)-3-Hydroxybutanoyl-CoA. Reaction R03026 (Echs1, Mtpalpha), as in step 26 of module M00087.
10. (S)-3-Hydroxybutanoyl-CoA <=> Acetoacetyl-CoA. Reaction R01975.

## GPI-anchor biosynthesis, core oligosaccharide (module M00065, partly present)
1. 1-Phosphatidyl-D-myo-inositol <=> (GlcNAc)1 (Ino-P)1. UDP-N-acetyl-D-glucosamine + 1-Phosphatidyl-D-myo-inositol <=> UDP + G00143 (R05916, EC 2.4.1.198). Catalysed by phosphatidylinositol N-acetylglucosaminyltransferase subunit A: PIG-A (108761662); phosphatidylinositol N-acetylglucosaminyltransferase subunit C: PIG-C (108770161); phosphatidylinositol N-acetylglucosaminyltransferase subunit Q: PIG-Q (108769683); phosphatidylinositol N-acetylglucosaminyltransferase subunit P: PIG-P (108771015).
2. (GlcNAc)1 (Ino-P)1 <=> (GlcN)1 (Ino-P)1. G00143 + H2O <=> G00144 + Acetate (R05917, EC 3.5.1.89). Catalysed by N-acetylglucosaminylphosphatidylinositol deacetylase: PIG-L (108762029).
3. (GlcN)1 (Ino-P)1 <=> (GlcN)1 (Ino(acyl)-P)1. Reaction R05918.
4. (GlcN)1 (Ino(acyl)-P)1 <=> (GlcN)1 (Ino(acyl)-P)1 (Man)1. Dolichyl phosphate D-mannose + G00145 <=> Dolichyl phosphate + G00146 (R05919, EC 2.4.1.-). Catalysed by GPI mannosyltransferase 1 subunit M: 108759726; GPI mannosyltransferase 1 subunit X: 108759885.
5. (GlcN)1 (Ino(acyl)-P)1 (Man)1 <=> (GlcN)1 (Ino(acyl)-P)1 (Man)2. G00146 + Dolichyl phosphate D-mannose <=> G13128 + Dolichyl phosphate (R12350, EC 2.4.1.-). Catalysed by GPI mannosyltransferase 2: PIG-V (108758809).
6. (GlcN)1 (Ino(acyl)-P)1 (Man)2 <=> (GlcN)1 (Ino(acyl)-P)1 (Man)2 (EtN)1 (P)1. G13128 + Phosphatidylethanolamine <=> G00148 + 1,2-Diacyl-sn-glycerol (R12351, EC 2.7.-.-). Catalysed by GPI ethanolamine phosphate transferase 1: 108763006.
7. (GlcN)1 (Ino(acyl)-P)1 (Man)2 (EtN)1 (P)1 <=> (GlcN)1 (Ino(acyl)-P)1 (Man)3 (EtN)1 (P)1. Dolichyl phosphate D-mannose + G00148 <=> Dolichyl phosphate + G00149 (R05922, EC 2.4.1.-). Catalysed by GPI mannosyltransferase 3: PIG-B (108766962).
8. (GlcN)1 (Ino(acyl)-P)1 (Man)3 (EtN)1 (P)1 <=> (GlcN)1 (Ino(acyl)-P)1 (Man)3 (EtN)2 (P)2. Phosphatidylethanolamine + G00149 <=> 1,2-Diacyl-sn-glycerol + G13044 (R08107, EC 2.7.-.-). Catalysed by GPI ethanolamine phosphate transferase 2/3 subunit F: PIG-F (108762757).
9. (GlcN)1 (Ino(acyl)-P)1 (Man)3 (EtN)2 (P)2 <=> (GlcN)1 (Ino(acyl)-P)1 (Man)3 (EtN)3 (P)3. Phosphatidylethanolamine + G13044 <=> 1,2-Diacyl-sn-glycerol + G13152 (R12702, EC 2.7.-.-). Catalysed by GPI ethanolamine phosphate transferase 2/3 subunit F: PIG-F; ethanolamine phosphate transferase 2 subunit G: PIG-G (108767168).

## Methionine salvage pathway (module M00034, partly present)
1. L-Methionine <=> S-Adenosyl-L-methionine. Reaction R00177.
2. S-Adenosyl-L-methionine <=> S-Adenosylmethioninamine. S-Adenosyl-L-methionine + H+ <=> S-Adenosylmethioninamine + CO2 (R00178, EC 4.1.1.50). Catalysed by S-adenosylmethionine decarboxylase: SamDC (108770017).
3. S-Adenosylmethioninamine <=> 5'-Methylthioadenosine. S-Adenosylmethioninamine + Putrescine <=> 5'-Methylthioadenosine + Spermidine (R01920, EC 2.5.1.16). Catalysed by spermidine synthase: SpdS (108761765).
4. 5'-Methylthioadenosine <=> 5-Methylthio-D-ribose. Reaction R01401.
5. 5-Methylthio-D-ribose <=> S-Methyl-5-thio-D-ribose 1-phosphate. Reaction R04143.
  Alternative to steps 4-5: 5'-Methylthioadenosine <=> S-Methyl-5-thio-D-ribose 1-phosphate. 5'-Methylthioadenosine + Orthophosphate <=> Adenine + S-Methyl-5-thio-D-ribose 1-phosphate (R01402, EC 2.4.2.28). Catalysed by 5'-methylthioadenosine phosphorylase: 108768003.
6. S-Methyl-5-thio-D-ribose 1-phosphate <=> S-Methyl-5-thio-D-ribulose 1-phosphate (R04420, EC 5.3.1.23). Catalysed by methylthioribose-1-phosphate isomerase: 108763181.
7. S-Methyl-5-thio-D-ribulose 1-phosphate <=> 2,3-Diketo-5-methylthiopentyl-1-phosphate. S-Methyl-5-thio-D-ribulose 1-phosphate <=> 2,3-Diketo-5-methylthiopentyl-1-phosphate + H2O (R07392, EC 4.2.1.109). Catalysed by methylthioribulose-1-phosphate dehydratase: 108760805.
8. 2,3-Diketo-5-methylthiopentyl-1-phosphate <=> 2-Hydroxy-3-keto-5-methylthiopentenyl-1-phosphate. Reaction R07393.
9. 2-Hydroxy-3-keto-5-methylthiopentenyl-1-phosphate <=> 1,2-Dihydroxy-5-(methylthio)pent-1-en-3-one. Reaction R07394.
10. 1,2-Dihydroxy-5-(methylthio)pent-1-en-3-one <=> 4-Methylthio-2-oxobutanoic acid. 1,2-Dihydroxy-5-(methylthio)pent-1-en-3-one + Oxygen <=> 4-Methylthio-2-oxobutanoic acid + Formate (R07364, EC 1.13.11.54). Catalysed by 1,2-dihydroxy-3-keto-5-methylthiopentene dioxygenase: Adi1 (108770420).
11. 4-Methylthio-2-oxobutanoic acid <=> L-Methionine. 4-Methylthio-2-oxobutanoic acid + L-Glutamate <=> L-Methionine + 2-Oxoglutarate (R07396, EC 2.6.1.5). Catalysed by tyrosine aminotransferase: Tat (108764574).

## De novo pyrimidine biosynthesis, glutamine (+ PRPP) => UMP (module M00051, partly present)
1. L-Glutamine <=> Carbamoyl phosphate. 2 ATP + L-Glutamine + HCO3- + H2O <=> 2 ADP + Orthophosphate + L-Glutamate + Carbamoyl phosphate (R00575, EC 6.3.5.5). Catalysed by carbamoyl-phosphate synthase / aspartate carbamoyltransferase / dihydroorotase: rudimentary (108762226).
2. Carbamoyl phosphate <=> N-Carbamoyl-L-aspartate. Carbamoyl phosphate + L-Aspartate <=> Orthophosphate + N-Carbamoyl-L-aspartate (R01397, EC 2.1.3.2). Catalysed by carbamoyl-phosphate synthase / aspartate carbamoyltransferase / dihydroorotase: rudimentary.
3. N-Carbamoyl-L-aspartate <=> (S)-Dihydroorotate. (S)-Dihydroorotate + H2O <=> N-Carbamoyl-L-aspartate (R01993, EC 3.5.2.3). Catalysed by carbamoyl-phosphate synthase / aspartate carbamoyltransferase / dihydroorotase: rudimentary.
4. (S)-Dihydroorotate <=> Orotate. (S)-Dihydroorotate + Quinone <=> Orotate + Hydroquinone (R01868, EC 1.3.5.2). Catalysed by dihydroorotate dehydrogenase: Dhod (108758101).
5. Orotate + 5-Phospho-alpha-D-ribose 1-diphosphate <=> Orotidine 5'-phosphate. Orotidine 5'-phosphate + Diphosphate <=> Orotate + 5-Phospho-alpha-D-ribose 1-diphosphate (R01870, EC 2.4.2.10). Catalysed by uridine monophosphate synthetase: r-l (108771125).
6. Orotidine 5'-phosphate <=> UMP. Orotidine 5'-phosphate <=> UMP + CO2 (R00965, EC 4.1.1.23). Catalysed by uridine monophosphate synthetase: r-l.

## Heparan sulfate degradation (module M00078, partly present)
1. Heparan sulfate <=> (GlcA)2 (GlcN)1 (GlcNAc)1 (LIdoA)1 (S)4. Heparan sulfate + H2O <=> Heparan sulfate + G13034 (R07811, EC 3.2.1.166). Catalysed by heparanase: 108758423.
2. (GlcA)2 (GlcN)1 (GlcNAc)1 (LIdoA)1 (S)4 <=> (GlcA)2 (GlcN)1 (GlcNAc)1 (LIdoA)1 (S)3. G13034 + H2O <=> G13035 + Sulfate (R07812, EC 3.1.6.13). Catalysed by iduronate 2-sulfatase: Ids (108758756).
3. (GlcA)2 (GlcN)1 (GlcNAc)1 (LIdoA)1 (S)3 <=> (GlcA)2 (GlcN)1 (GlcNAc)1 (S)3. Reaction R07813.
4. (GlcA)2 (GlcN)1 (GlcNAc)1 (S)3 <=> (GlcA)2 (GlcN)1 (GlcNAc)1 (S)2. G13036 + H2O <=> G13037 + Sulfate (R07814, EC 3.10.1.1). Catalysed by N-sulfoglucosamine sulfohydrolase: Sgsh (108769276).
5. (GlcA)2 (GlcN)1 (GlcNAc)1 (S)2 <=> (GlcA)2 (GlcNAc)2 (S)2. Reaction R07815.
6. (GlcA)2 (GlcNAc)2 (S)2 <=> (GlcA)2 (GlcNAc)1 (S)2. G13038 + H2O <=> G13039 + N-Acetyl-D-glucosamine (R07816, EC 3.2.1.50). Catalysed by alpha-N-acetylglucosaminidase: Naglu (108762428).
7. (GlcA)2 (GlcNAc)1 (S)2 <=> (GlcA)2 (GlcNAc)1 (S)1. Reaction R07817.
8. (GlcA)2 (GlcNAc)1 (S)1 <=> (GlcA)1 (GlcNAc)1 (S)1. G13040 + H2O <=> G09660 + D-Glucuronate (R07818, EC 3.2.1.31). Catalysed by beta-glucuronidase: 108759951.
9. (GlcA)1 (GlcNAc)1 (S)1 <=> (GlcA)1 (GlcNAc)1. G09660 + H2O <=> G02632 + Sulfate (R07819, EC 3.1.6.14). Catalysed by N-acetylglucosamine-6-sulfatase: 108758709.

## beta-Oxidation, peroxisome, VLCFA (module M00861, partly present)
1. (6Z,9Z,12Z,15Z,18Z,21Z)-Tetracosahexaenoyl-CoA => (2E,6Z,9Z,12Z,15Z,18Z,21Z)-Tetracosaheptaenoyl-CoA. Reaction R07934.
2. (2E,6Z,9Z,12Z,15Z,18Z,21Z)-Tetracosaheptaenoyl-CoA => (3R,6Z,9Z,12Z,15Z,18Z,21Z)-3-Hydroxytetracosahexaenoyl-CoA. (3R,6Z,9Z,12Z,15Z,18Z,21Z)-3-Hydroxytetracosahexaenoyl-CoA <=> (2E,6Z,9Z,12Z,15Z,18Z,21Z)-Tetracosaheptaenoyl-CoA + H2O (R07935, EC 4.2.1.119). Catalysed by (3R)-3-hydroxyacyl-CoA dehydrogenase / 3a,7a,12a-trihydroxy-5b-cholest-24-enoyl-CoA hydratase / enoyl-CoA hydratase 2: Mfe2 (108759229).
3. (3R,6Z,9Z,12Z,15Z,18Z,21Z)-3-Hydroxytetracosahexaenoyl-CoA => (6Z,9Z,12Z,15Z,18Z,21Z)-3-Oxotetracosahexaenoyl-CoA. (3R,6Z,9Z,12Z,15Z,18Z,21Z)-3-Hydroxytetracosahexaenoyl-CoA + NAD+ <=> (6Z,9Z,12Z,15Z,18Z,21Z)-3-Oxotetracosahexaenoyl-CoA + NADH + H+ (R07936, EC 1.1.1.-). Catalysed by (3R)-3-hydroxyacyl-CoA dehydrogenase / 3a,7a,12a-trihydroxy-5b-cholest-24-enoyl-CoA hydratase / enoyl-CoA hydratase 2: Mfe2.
4. (6Z,9Z,12Z,15Z,18Z,21Z)-3-Oxotetracosahexaenoyl-CoA => (4Z,7Z,10Z,13Z,16Z,19Z)-Docosahexaenoyl-CoA. (4Z,7Z,10Z,13Z,16Z,19Z)-Docosahexaenoyl-CoA + Acetyl-CoA <=> CoA + (6Z,9Z,12Z,15Z,18Z,21Z)-3-Oxotetracosahexaenoyl-CoA (R07937, EC 2.3.1.176). Catalysed by sterol carrier protein 2: ScpX (108767050).
5. New starting compound: (6Z,9Z,12Z,15Z,18Z)-Tetracosapentaenoyl-CoA => (2E,6Z,9Z,12Z,15Z,18Z)-Tetracosahexaenoyl-CoA. Reaction R07950.
6. (2E,6Z,9Z,12Z,15Z,18Z)-Tetracosahexaenoyl-CoA => (3R,6Z,9Z,12Z,15Z,18Z)-3-Hydroxytetracosapentaenoyl-CoA. (3R,6Z,9Z,12Z,15Z,18Z)-3-Hydroxytetracosapentaenoyl-CoA <=> (2E,6Z,9Z,12Z,15Z,18Z)-Tetracosahexaenoyl-CoA + H2O (R07951, EC 4.2.1.119). Catalysed by (3R)-3-hydroxyacyl-CoA dehydrogenase / 3a,7a,12a-trihydroxy-5b-cholest-24-enoyl-CoA hydratase / enoyl-CoA hydratase 2: Mfe2.
7. (3R,6Z,9Z,12Z,15Z,18Z)-3-Hydroxytetracosapentaenoyl-CoA => (6Z,9Z,12Z,15Z,18Z)-3-Oxotetracosapentaenoyl-CoA. (3R,6Z,9Z,12Z,15Z,18Z)-3-Hydroxytetracosapentaenoyl-CoA + NAD+ <=> (6Z,9Z,12Z,15Z,18Z)-3-Oxotetracosapentaenoyl-CoA + NADH + H+ (R07952, EC 1.1.1.-). Catalysed by (3R)-3-hydroxyacyl-CoA dehydrogenase / 3a,7a,12a-trihydroxy-5b-cholest-24-enoyl-CoA hydratase / enoyl-CoA hydratase 2: Mfe2.
8. (6Z,9Z,12Z,15Z,18Z)-3-Oxotetracosapentaenoyl-CoA => (4Z,7Z,10Z,13Z,16Z)-Docosapentaenoyl-CoA. (4Z,7Z,10Z,13Z,16Z)-Docosapentaenoyl-CoA + Acetyl-CoA <=> CoA + (6Z,9Z,12Z,15Z,18Z)-3-Oxotetracosapentaenoyl-CoA (R07953, EC 2.3.1.176). Catalysed by sterol carrier protein 2: ScpX.

## beta-Oxidation, peroxisome, tri/dihydroxycholestanoyl-CoA => choloyl/chenodeoxycholoyl-CoA (module M00862, partly present)
1. (25S)-3alpha,7alpha,12alpha-Trihydroxy-5beta-cholestan-26-oyl-CoA <=> (24E)-3alpha,7alpha,12alpha-Trihydroxy-5beta-cholest-24-enoyl-CoA. Reaction R08735.
2. (24E)-3alpha,7alpha,12alpha-Trihydroxy-5beta-cholest-24-enoyl-CoA <=> (24R,25R)-3alpha,7alpha,12alpha,24-Tetrahydroxy-5beta-cholestanoyl-CoA. (24R,25R)-3alpha,7alpha,12alpha,24-Tetrahydroxy-5beta-cholestanoyl-CoA <=> (24E)-3alpha,7alpha,12alpha-Trihydroxy-5beta-cholest-24-enoyl-CoA + H2O (R04813, EC 4.2.1.107). Catalysed by (3R)-3-hydroxyacyl-CoA dehydrogenase / 3a,7a,12a-trihydroxy-5b-cholest-24-enoyl-CoA hydratase / enoyl-CoA hydratase 2: Mfe2.
3. (24R,25R)-3alpha,7alpha,12alpha,24-Tetrahydroxy-5beta-cholestanoyl-CoA <=> 3alpha,7alpha,12alpha-Trihydroxy-5beta-24-oxocholestanoyl-CoA. (24R,25R)-3alpha,7alpha,12alpha,24-Tetrahydroxy-5beta-cholestanoyl-CoA + NAD+ <=> 3alpha,7alpha,12alpha-Trihydroxy-5beta-24-oxocholestanoyl-CoA + NADH + H+ (R04812, EC 1.1.1.-). Catalysed by (3R)-3-hydroxyacyl-CoA dehydrogenase / 3a,7a,12a-trihydroxy-5b-cholest-24-enoyl-CoA hydratase / enoyl-CoA hydratase 2: Mfe2.
4. 3alpha,7alpha,12alpha-Trihydroxy-5beta-24-oxocholestanoyl-CoA <=> Choloyl-CoA. Propanoyl-CoA + Choloyl-CoA <=> CoA + 3alpha,7alpha,12alpha-Trihydroxy-5beta-24-oxocholestanoyl-CoA (R03719, EC 2.3.1.176). Catalysed by sterol carrier protein 2: ScpX.
5. New starting compound: (25S)-3alpha,7alpha-Dihydroxy-5beta-cholestanoyl-CoA <=> (24E)-3alpha,7alpha-Dihydroxy-5beta-cholest-24-enoyl-CoA. Reaction R08740.
6. (24E)-3alpha,7alpha-Dihydroxy-5beta-cholest-24-enoyl-CoA <=> (24R,25R)-3alpha,7alpha,24-Trihydroxy-5beta-cholestanoyl-CoA. (24E)-3alpha,7alpha-Dihydroxy-5beta-cholest-24-enoyl-CoA + H2O <=> (24R,25R)-3alpha,7alpha,24-Trihydroxy-5beta-cholestanoyl-CoA (R04809, EC 4.2.1.107). Catalysed by (3R)-3-hydroxyacyl-CoA dehydrogenase / 3a,7a,12a-trihydroxy-5b-cholest-24-enoyl-CoA hydratase / enoyl-CoA hydratase 2: Mfe2.
7. (24R,25R)-3alpha,7alpha,24-Trihydroxy-5beta-cholestanoyl-CoA <=> 3alpha,7alpha-Dihydroxy-5beta-24-oxocholestanoyl-CoA. (24R,25R)-3alpha,7alpha,24-Trihydroxy-5beta-cholestanoyl-CoA + NAD+ <=> 3alpha,7alpha-Dihydroxy-5beta-24-oxocholestanoyl-CoA + NADH + H+ (R04810, EC 1.1.1.-). Catalysed by (3R)-3-hydroxyacyl-CoA dehydrogenase / 3a,7a,12a-trihydroxy-5b-cholest-24-enoyl-CoA hydratase / enoyl-CoA hydratase 2: Mfe2.
8. 3alpha,7alpha-Dihydroxy-5beta-24-oxocholestanoyl-CoA <=> Chenodeoxycholoyl-CoA. Propanoyl-CoA + Chenodeoxycholoyl-CoA <=> CoA + 3alpha,7alpha-Dihydroxy-5beta-24-oxocholestanoyl-CoA (R04811, EC 2.3.1.176). Catalysed by sterol carrier protein 2: ScpX.

## Purine degradation, xanthine => urea (module M00546, partly present)
1. Xanthine <=> Urate. Reaction R02103 (ry, 108761335, 108761390), as in step 7 of module M00958. Alternatively: Reaction R02107 (ry, 108761335, 108761390), as in step 7 of module M00958.
2. Urate <=> 5-Hydroxyisourate. Urate + Oxygen + H2O <=> 5-Hydroxyisourate + Hydrogen peroxide (R02106, EC 1.7.3.3). Catalysed by urate oxidase: 108763022.
3. 5-Hydroxyisourate <=> 5-Hydroxy-2-oxo-4-ureido-2,5-dihydro-1H-imidazole-5-carboxylate. 5-Hydroxyisourate + H2O <=> 5-Hydroxy-2-oxo-4-ureido-2,5-dihydro-1H-imidazole-5-carboxylate (R06601, EC 3.5.2.17). Catalysed by 5-hydroxyisourate hydrolase: 108770752.
4. 5-Hydroxy-2-oxo-4-ureido-2,5-dihydro-1H-imidazole-5-carboxylate <=> (S)-Allantoin. Reaction R06604.
5. (S)-Allantoin <=> Allantoate. (S)-Allantoin + H2O <=> Allantoate (R02425, EC 3.5.2.5). Catalysed by allantoinase: 108763923.
6. Allantoate <=> Urea. Reaction R02422.

## N-glycan biosynthesis, complex type (module M00075, partly present)
1. (GlcNAc)3 (Man)5 (Asn)1 <=> (GlcNAc)3 (Man)3 (Asn)1. G00013 + 2 H2O <=> G00014 + 2 alpha-D-Mannose (R05984, EC 3.2.1.114). Catalysed by alpha-mannosidase II: alpha-Man-IIa (108764022).
2. (GlcNAc)3 (Man)3 (Asn)1 <=> (GlcNAc)4 (Man)3 (Asn)1. UDP-N-acetyl-D-glucosamine + G00014 <=> UDP + G00015 (R05985, EC 2.4.1.143). Catalysed by alpha-1,6-mannosyl-glycoprotein beta-1,2-N-acetylglucosaminyltransferase: Mgat2 (108761449).
3. (GlcNAc)4 (Man)3 (Asn)1 <=> (GlcNAc)5 (Man)3 (Asn)1. UDP-N-acetyl-D-glucosamine + G00015 <=> UDP + G00019 (R05986, EC 2.4.1.144). Catalysed by beta-1,4-mannosyl-glycoprotein beta-1,4-N-acetylglucosaminyltransferase: Mgat3 (108765084).
4. From the product of step 2: (GlcNAc)4 (Man)3 (Asn)1 <=> (GlcNAc)5 (Man)3 (Asn)1. UDP-N-acetyl-D-glucosamine + G00015 <=> UDP + G00020 (R05987, EC 2.4.1.145). Catalysed by alpha-1,3-mannosylglycoprotein beta-1,4-N-acetylglucosaminyltransferase A/B: Mgat4a (108757758).
5. (GlcNAc)5 (Man)3 (Asn)1 <=> (GlcNAc)6 (Man)3 (Asn)1. Reaction R05991.
6. (GlcNAc)6 (Man)3 (Asn)1 <=> (GlcNAc)7 (Man)3 (Asn)1. Reaction R05992.
7. From the product of step 2: (GlcNAc)4 (Man)3 (Asn)1 <=> Core fucose. GDP-L-fucose + G00015 <=> GDP + Core fucose (R05988, EC 2.4.1.68). Catalysed by glycoprotein 6-alpha-L-fucosyltransferase: FucT6 (108760308).
8. Core fucose <=> (Gal)2 (GlcNAc)4 (LFuc)1 (Man)3 (Asn)1. Reaction R05989.
9. (Gal)2 (GlcNAc)4 (LFuc)1 (Man)3 (Asn)1 <=> DS 3. Reaction R05990.

## Heme biosynthesis, bacteria, glutamyl-tRNA => coproporphyrin III => heme (module M00926, partly present)
1. L-Glutamyl-tRNA(Glu) <=> (S)-4-Amino-5-oxopentanoate. Reaction R04109.
2. (S)-4-Amino-5-oxopentanoate <=> 5-Aminolevulinate. Reaction R02272.
3. 5-Aminolevulinate <=> Porphobilinogen. Reaction R00036 (Pbgs), as in step 2 of module M00868.
4. Porphobilinogen <=> Hydroxymethylbilane. Reaction R00084.
5. Hydroxymethylbilane <=> Uroporphyrinogen III. Reaction R03165 (Uros1), as in step 4 of module M00868.
6. Uroporphyrinogen III <=> Coproporphyrinogen III. Reaction R03197 (Urod), as in step 5 of module M00868.
7. Coproporphyrinogen III <=> Coproporphyrin III. Coproporphyrinogen III + 3 Oxygen <=> Coproporphyrin III + 3 Hydrogen peroxide (R04178, EC 1.3.3.15). Catalysed by protoporphyrinogen/coproporphyrinogen III oxidase: Ppox.
8. Coproporphyrin III <=> Fe-coproporphyrin III. Fe-coproporphyrin III + 2 H+ <=> Coproporphyrin III + Fe2+ (R11329, EC 4.99.1.9). Catalysed by protoporphyrin/coproporphyrin ferrochelatase: FeCH.
9. Fe-coproporphyrin III <=> Heme. Reaction R11522.

## Keratan sulfate degradation (module M00079, partly present)
1. Keratan sulfate <=> (Gal)2 (GlcNAc)2 (S)3. Reaction R07805.
2. (Gal)2 (GlcNAc)2 (S)3 <=> (Gal)2 (GlcNAc)2 (S)2. Reaction R07806.
3. (Gal)2 (GlcNAc)2 (S)2 <=> (Gal)1 (GlcNAc)2 (S)2. G01977 + H2O <=> G13073 + D-Galactose (R07807, EC 3.2.1.23). Catalysed by beta-galactosidase: 108767583.
4. (Gal)1 (GlcNAc)2 (S)2 <=> (Gal)1 (GlcNAc)2 (S)1. G13073 + H2O <=> G13074 + Sulfate (R07808, EC 3.1.6.14). Catalysed by N-acetylglucosamine-6-sulfatase: 108758709.
5. (Gal)1 (GlcNAc)2 (S)1 <=> (Gal)1 (GlcNAc)1 (S)1. G13074 + H2O <=> G01391 + N-Acetyl-D-glucosamine (R07809, EC 3.2.1.52). Catalysed by hexosaminidase: Hexo1 (108768542).
  Alternative to steps 4-5: (Gal)1 (GlcNAc)2 (S)2 <=> (Gal)1 (GlcNAc)1 (S)1. G13073 + H2O <=> G01391 + N-Acetyl-D-glucosamine 6-sulfate (R07810, EC 3.2.1.52). Catalysed by hexosaminidase: Hexo1.

## Lipoic acid biosynthesis, plants and bacteria, octanoyl-ACP => dihydrolipoyl-E2/H (module M00881, partly present)
1. Octanoyl-[acp] <=> [Lipoyl-carrier protein E2]-N6-octanoyl-L-lysine. Octanoyl-[acp] + Lipoyl-carrier protein E2 <=> [Lipoyl-carrier protein E2]-N6-octanoyl-L-lysine + Acyl-carrier protein (R12427, EC 2.3.1.181). Catalysed by lipoyltransferase 1: Lipt1.
2. [Lipoyl-carrier protein E2]-N6-octanoyl-L-lysine <=> Enzyme N6-(dihydrolipoyl)lysine. [Lipoyl-carrier protein E2]-N6-octanoyl-L-lysine + [Fe-S] cluster scaffold protein carrying a [4Fe-4S]2+ cluster + 2 S-Adenosyl-L-methionine + 2 Reduced [2Fe-2S] ferredoxin + 8 H+ <=> Enzyme N6-(dihydrolipoyl)lysine + [Fe-S] cluster scaffold protein + 2 Hydrogen sulfide + 4 Fe2+ + 2 L-Methionine + 2 5'-Deoxyadenosine + 2 Oxidized [2Fe-2S] ferredoxin (R12423, EC 2.8.1.8). Catalysed by lipoyl synthase: Las.
3. From the substrate of step 1: Octanoyl-[acp] <=> [Glycine cleavage system H]-N6-octanoyl-L-lysine. Reaction R12428 (Lipt2), as in step 1 of module M00883.
4. [Glycine cleavage system H]-N6-octanoyl-L-lysine <=> Dihydrolipoylprotein. Reaction R12424 (Las), as in step 2 of module M00883.

## Guanine ribonucleotide biosynthesis, IMP => GDP,GTP (module M00050, partly present)
1. IMP <=> Xanthosine 5'-phosphate. Reaction R01130.
2. Xanthosine 5'-phosphate <=> GMP. ATP + Xanthosine 5'-phosphate + Ammonia <=> AMP + Diphosphate + GMP (R01230, EC 6.3.5.2). Catalysed by GMP synthase (glutamine-hydrolysing): bur (108761172). Alternatively: ATP + Xanthosine 5'-phosphate + L-Glutamine + H2O <=> AMP + Diphosphate + GMP + L-Glutamate (R01231, EC 6.3.5.2). Catalysed by GMP synthase (glutamine-hydrolysing): bur.
3. GMP <=> GDP. ATP + GMP <=> ADP + GDP (R00332, EC 2.7.4.8). Catalysed by guanylate kinase: 108768244.
4. GDP <=> GTP. Reaction R00330.

## Pyrimidine ribonucleotide biosynthesis, UMP => UDP/UTP,CDP/CTP (module M00052, partly present)
1. UMP <=> UDP. ATP + UMP <=> ADP + UDP (R00158, EC 2.7.4.14). Catalysed by UMP-CMP kinase: Dak1 (108758635).
2. UDP <=> UTP. Reaction R00156.
3. UTP <=> CTP. ATP + UTP + Ammonia <=> ADP + Orthophosphate + CTP (R00571, EC 6.3.4.2). Catalysed by CTP synthase: Ctps (108760435). Alternatively: ATP + UTP + L-Glutamine + H2O <=> ADP + Orthophosphate + CTP + L-Glutamate (R00573, EC 6.3.4.2). Catalysed by CTP synthase: Ctps.
4. CTP <=> CDP. Reaction R00570.

## Glycosaminoglycan biosynthesis, linkage tetrasaccharide (module M00057, partly present)
1. [Protein]-L-serine <=> (Xyl)1 (Ser)1. UDP-D-xylose + [Protein]-L-serine <=> UDP + G00154 (R05925, EC 2.4.2.26). Catalysed by protein xylosyltransferase: oxt (108760951).
2. (Xyl)1 (Ser)1 <=> (Gal)1 (Xyl)1 (Ser)1. UDP-D-galactose + G00154 <=> UDP + G00155 (R05926, EC 2.4.1.133). Catalysed by xylosylprotein 4-beta-galactosyltransferase: beta4GalT7 (108767958).
3. (Gal)1 (Xyl)1 (Ser)1 <=> (Gal)2 (Xyl)1 (Ser)1. Reaction R05927.
